One subsystem of Path2Models BMID000000141868, a genome-scale metabolic model of Microlunatus phosphovorus (strain ATCC 700054 / DSM 10555 / JCM 9379 / NBRC 101784 / NCIMB 13414 / VKM Ac-1990 / NM-1): 1 reaction and 1 gene.
The model assigns no subsystems; reactions are grouped by the KEGG pathway of their KEGG reaction, so a group may be only a fragment of its pathway. Arrows are two-way because the pipeline did not curate directions.

reaction | equation | compartment | EC | gene rule | PMID
R05146 | (KDO)2-(lauroyl)-lipid IVA + holo-[acyl-carrier protein] ⇌ a dodecanoyl-[acp] + (KDO)2-lipid IVA | intracellular | 2.3.1.- | MLP_23760 | -

Subsystem: Lipopolysaccharide biosynthesis